One subsystem of 2378.0 (lanl/friendlyNets), a genome-scale metabolic model of Sporomusa ovata: 3 reactions.
The model file names no subsystems; reactions are grouped by the subsystem or pathway that their identifiers have in BiGG, VMH, KEGG or MetaCyc, so a group may be only a fragment of its pathway.

reaction | equation | compartment | EC | gene rule | PMID
GTP cyclohydrolase IV | H2O + GTP -> PPi + Formate + 2 H+ + (4R)-4-[(S)-(2-amino-4-oxo-3,4,7,8-tetrahydropteridin-6-yl)(hydroxy)methyl]-1,3,2-dioxaphospholan-2-olate 2-oxide | cytosol | 3.5.4.39 | - | -
7,8-dihydroneopterin 2',3'-cyclic phosphate 2'-phosphodiesterase | (4R)-4-[(S)-(2-amino-4-oxo-3,4,7,8-tetrahydropteridin-6-yl)(hydroxy)methyl]-1,3,2-dioxaphospholan-2-olate 2-oxide + H2O -> (1S,2R)-1-(2-amino-4-oxo-3,4,7,8-tetrahydropteridin-6-yl)-1,3-dihydroxypropan-2-yl phosphate + H+ | cytosol | - | - | -
RXN-12358 | H2O + (1S,2R)-1-(2-amino-4-oxo-3,4,7,8-tetrahydropteridin-6-yl)-1,3-dihydroxypropan-2-yl phosphate -> Phosphate + Dihydroneopterin | cytosol | 3.6.1.- | - | -

Subsystem: 6-hydroxymethyl-dihydropterin diphosphate biosynthesis II (Methanocaldococcus)